One subsystem of Maribacter_algarum (AuReMe/HoloInteract), a genome-scale metabolic model of Maribacter algarum (ex Zhang et al. 2020): 3 reactions and 1 gene.

1. RXN-12753
   NADH + H2O => (S)-NADHX  (cytosol)

2. NAD(P)H-hydrate dehydratase
   ATP + (S)-NADHX => H+ + phosphate + NADH + ADP  (cytosol)
   Genes: FEE95_RS14515

3. RXN-12754
   NADH + H2O => (R)-NADHX  (cytosol)

Subsystem: NADH repair